# Chloroalkane and chloroalkene degradation - Mycobacterium tuberculosis EAI5/NITR206
KEGG pathway mtue00625
Organism: Mycobacterium tuberculosis EAI5/NITR206 (Prokaryotes > Bacteria > Actinomycetota > Mycobacterium)
Genes are placed on KEGG's reference pathway by orthology. The organism may not use every step.
Class: Metabolism > Xenobiotics biodegradation and metabolism

Reactions
- 1,2-Dichloroethane => 2-Chloroethanol. 1,2-Dichloroethane + H2O <=> 2-Chloroethanol + Hydrochloric acid (R05284, EC 3.8.1.5). Catalysed by haloalkane dehalogenase: J114_13800, J114_12280, J114_09775.
- Chloroacetaldehyde => Chloroacetic acid. Chloroacetaldehyde + NAD+ + H2O <=> Chloroacetic acid + NADH + H+ (R05286, EC 1.2.1.3). Catalysed by aldehyde dehydrogenase (NAD+): J114_00810, J114_01225, J114_04100.
- trans-1,3-Dichloropropene => trans-3-Chloro-2-propene-1-ol. trans-1,3-Dichloropropene + H2O <=> trans-3-Chloro-2-propene-1-ol + Hydrochloric acid (R05367, EC 3.8.1.5). Catalysed by haloalkane dehalogenase: J114_13800, J114_12280, J114_09775.
- trans-3-Chloro-2-propene-1-ol => trans-3-Chloroallyl aldehyde. trans-3-Chloro-2-propene-1-ol + NAD+ <=> trans-3-Chloroallyl aldehyde + NADH + H+ (R05233, EC 1.1.1.1). Catalysed by alcohol dehydrogenase: J114_08220; S-(hydroxymethyl)glutathione dehydrogenase / alcohol dehydrogenase: J114_04065; alcohol dehydrogenase, propanol-preferring: J114_09925.
- trans-3-Chloroallyl aldehyde => trans-3-Chloroacrylic acid. trans-3-Chloroallyl aldehyde + H2O <=> trans-3-Chloroacrylic acid + 2 H+ (R05237, EC 1.2.1.3). Catalysed by aldehyde dehydrogenase (NAD+): J114_00810, J114_01225, J114_04100.
- cis-1,3-Dichloropropene => cis-3-Chloro-2-propene-1-ol. cis-1,3-Dichloropropene + H2O <=> cis-3-Chloro-2-propene-1-ol + Hydrochloric acid (R05368, EC 3.8.1.5). Catalysed by haloalkane dehalogenase: J114_13800, J114_12280, J114_09775.
- cis-3-Chloro-2-propene-1-ol => cis-3-Chloroallyl aldehyde. cis-3-Chloro-2-propene-1-ol + NAD+ <=> cis-3-Chloroallyl aldehyde + NADH + H+ (R05234, EC 1.1.1.1). Catalysed by alcohol dehydrogenase: J114_08220; S-(hydroxymethyl)glutathione dehydrogenase / alcohol dehydrogenase: J114_04065; alcohol dehydrogenase, propanol-preferring: J114_09925.
- cis-3-Chloroallyl aldehyde => cis-3-Chloroacrylic acid. cis-3-Chloroallyl aldehyde + H2O <=> cis-3-Chloroacrylic acid + 2 H+ (R05238, EC 1.2.1.3). Catalysed by aldehyde dehydrogenase (NAD+): J114_00810, J114_01225, J114_04100.

Compounds on the reference map, across all species
CO2; Acetyl-CoA; Glyoxylate; Formate; Formaldehyde; Acetaldehyde; Glycolate; Oxalate; 3-Oxopropanoate; CO; Ethylene glycol; Acetylene; Dichloromethane; Ethylene; Ethylene oxide; trans-1,3-Dichloropropene; cis-1,3-Dichloropropene; trans-3-Chloro-2-propene-1-ol; cis-3-Chloro-2-propene-1-ol; trans-3-Chloroallyl aldehyde; trans-3-Chloroacrylic acid; cis-3-Chloroacrylic acid; 1,2-Dichloroethane; 2-Chloroethanol; Chloroacetaldehyde; Chloroacetic acid; Tetrachloroethene; Trichloroethene; trans-1,2-Dichloroethene; cis-1,2-Dichloroethene; Vinyl chloride; Trichloroethanol; TCE epoxide; Dichloroacetate; Trichloroacetate; Chloral; cis-3-Chloroallyl aldehyde; 1,1,1-Trichloroethane; 1,1-Dichloroethane; Chloroethane; Chloroethylene oxide; 2-Hydroxyethyl-CoM; 2-Chloro-2-hydroxyethyl-CoM

Related pathways
- Pyruvate metabolism; Glyoxylate and dicarboxylate metabolism; Methane metabolism
